One subsystem of Pseudoflavonifractor capillosus strain ATCC 29799 (cgj-tang/MAMBO_MCMC_run), a genome-scale metabolic model of Pseudoflavonifractor capillosus ATCC 29799: 4 reactions and 3 genes.
The model file names no subsystems; reactions are grouped by the subsystem or pathway that their identifiers have in BiGG, VMH, KEGG or MetaCyc, so a group may be only a fragment of its pathway.

1. glutamine synthetase (uaaAgld), EC 6.3.1.2
   ATP + Ammonium + Undecaprenyl-diphospho-N-acetylmuramoyl-(N-acetylglucosamine)-L-alanyl-D-glutamyl-L-lysyl-D-alanyl-D-alanine → ADP + proton + hydrogenphosphate + Undecaprenyl-diphospho-N-acetylmuramoyl-(N-acetylglucosamine)-L-alanyl-D-glutaminyl-L-lysyl-D-alanyl-D-alanine  (cytosol)
   Genes: 0000000.0.peg.2697

2. phospho-N-acetylmuramoyl-pentapeptide-transferase (gamma-glutamate), EC 2.7.8.13
   UDP-N-acetylmuramoyl-L-alanyl-gamma-D-glutamyl-L-lysyl-D-alanyl-D-alanine + Undecaprenyl phosphate → Undecaprenyl-diphospho-N-acetylmuramoyl-L-alanyl-gamma-D-glutamyl-L-lysyl-D-alanyl-D-alanine + UMP  (cytosol)
   Genes: 0000000.0.peg.3319

3. UDP-N-acetylglucosamine-N-acetylmuramyl-(pentapeptide)pyrophosphoryl-undecaprenol N-acetylglucosamine transferase, EC 2.4.1.227
   Undecaprenyl-diphospho-N-acetylmuramoyl-L-alanyl-gamma-D-glutamyl-L-lysyl-D-alanyl-D-alanine + UDP-N-acetyl-alpha-D-glucosamine(2-) → proton + Undecaprenyl-diphospho-N-acetylmuramoyl-(N-acetylglucosamine)-L-alanyl-gamma-D-glutamyl-L-lysyl-D-alanyl-D-alanine + UDP  (cytosol)
   Genes: 0000000.0.peg.3321

4. glutamine synthetase (uaaGgla), EC 6.3.1.2
   ATP + Ammonium + Undecaprenyl-diphospho-N-acetylmuramoyl-(N-acetylglucosamine)-L-alanyl-gamma-D-glutamyl-L-lysyl-D-alanyl-D-alanine → ADP + proton + hydrogenphosphate + Undecaprenyl-diphospho-N-acetylmuramoyl-(N-acetylglucosamine)-L-alanyl-D-isoglutaminyl-L-lysyl-D-alanyl-D-alanine  (cytosol)
   Genes: 0000000.0.peg.2697

Subsystem: Peptidoglycan Metabolism